Transport, Outer Membrane Porin in an organism or community that the file does not name (part 1 of 2)
Subsystem of iECUMN_1333 (pascalaldo/bigg_models_data), a genome-scale metabolic model of an organism or community that the file does not name. It holds 271 reactions and 6 genes.

reaction | equation | compartment | EC | gene rule | PMID
12PPDRtex: (R)-Propane-1,2-diol transport via diffusion (extracellular to periplasm) | (R)-Propane-1,2-diol [extracellular space] <=> (R)-Propane-1,2-diol [periplasm] | several | - | ECUMN_0307 or ECUMN_1123 or ECUMN_1643 or ECUMN_2552 | -
12PPDStex: (S)-Propane-1,2-diol transport via diffusion (extracellular to periplasm) | (S)-Propane-1,2-diol [extracellular space] <=> (S)-Propane-1,2-diol [periplasm] | several | - | ECUMN_0307 or ECUMN_1123 or ECUMN_1643 or ECUMN_2552 | -
23CAMPtex: 23cAMP transport via diffusion (extracellular to periplasm) | 2',3'-Cyclic AMP [extracellular space] <=> 2',3'-Cyclic AMP [periplasm] | several | - | ECUMN_0307 or ECUMN_1123 or ECUMN_1643 or ECUMN_2552 | -
23CCMPtex: 23cCMP transport via diffusion (extracellular to periplasm) | 2',3'-Cyclic CMP [extracellular space] <=> 2',3'-Cyclic CMP [periplasm] | several | - | ECUMN_0307 or ECUMN_1123 or ECUMN_1643 or ECUMN_2552 | -
23CGMPtex: 23cGMP transport via diffusion (extracellular to periplasm) | 2',3'-Cyclic GMP [extracellular space] <=> 2',3'-Cyclic GMP [periplasm] | several | - | ECUMN_0307 or ECUMN_1123 or ECUMN_1643 or ECUMN_2552 | -
23CUMPtex: 23cUMP transport via diffusion (extracellular to periplasm) | 2',3'-Cyclic UMP [extracellular space] <=> 2',3'-Cyclic UMP [periplasm] | several | - | ECUMN_0307 or ECUMN_1123 or ECUMN_1643 or ECUMN_2552 | -
23DAPPAtex: 2,3-diaminopropionate transport via diffusion | 2,3-diaminopropionate [extracellular space] <=> 2,3-diaminopropionate [periplasm] | several | - | ECUMN_0307 or ECUMN_1123 or ECUMN_1643 or ECUMN_2552 | -
26DAHtex: meso-2,6-Diaminoheptanedioate transport via diffusion (extracellular to periplasm) | meso-2,6-Diaminoheptanedioate [extracellular space] <=> meso-2,6-Diaminoheptanedioate [periplasm] | several | - | ECUMN_0307 or ECUMN_1123 or ECUMN_1643 or ECUMN_2552 | -
34dhpactex: dihydroxyphenylacetaldehyde transport via diffusion (extracellular to periplasm) | 3,4-Dihydroxyphenylacetaldehyde [extracellular space] <=> 3,4-Dihydroxyphenylacetaldehyde [periplasm] | several | - | ECUMN_0307 or ECUMN_1123 or ECUMN_1643 or ECUMN_2552 | -
3AMPtex: 3AMP transport via diffusion (extracellular to periplasm) | 3'-AMP [extracellular space] <=> 3'-AMP [periplasm] | several | - | ECUMN_0307 or ECUMN_1123 or ECUMN_1643 or ECUMN_2552 | -
3CMPtex: 3CMP transport via diffusion (extracellular to periplasm) | 3'-cmp [extracellular space] <=> 3'-cmp [periplasm] | several | - | ECUMN_0307 or ECUMN_1123 or ECUMN_1643 or ECUMN_2552 | -
3GMPtex: 3GMP transport via diffusion (extracellular to periplasm) | 3'-GMP [extracellular space] <=> 3'-GMP [periplasm] | several | - | ECUMN_1123 or ECUMN_1643 or ECUMN_2552 or ECUMN_0307 | -
3HPPtex: 3-hydroxypropionate transport via diffusion (extracellular to periplasm) | 3-Hydroxypropanoate [extracellular space] <=> 3-Hydroxypropanoate [periplasm] | several | - | ECUMN_1643 or ECUMN_1123 or ECUMN_2552 or ECUMN_0307 | -
3PEPTtex: LalaDgluMdap (tripeptide) transport via diffusion (extracellular to periplasm) | L-alanine-D-glutamate-meso-2,6-diaminoheptanedioate [extracellular space] <=> L-alanine-D-glutamate-meso-2,6-diaminoheptanedioate [periplasm] | several | - | ECUMN_0307 or ECUMN_1123 or ECUMN_1643 or ECUMN_2552 | -
3UMPtex: 3UMP transport via diffusion (extracellular to periplasm) | 3'-UMP [extracellular space] <=> 3'-UMP [periplasm] | several | - | ECUMN_0307 or ECUMN_1123 or ECUMN_1643 or ECUMN_2552 | -
4HOXPACDtex: 4-hydroxyphenylacetaldehyde transport via diffusion (extracellular to periplasm) | 4-Hydroxyphenylacetaldehyde [extracellular space] <=> 4-Hydroxyphenylacetaldehyde [periplasm] | several | - | ECUMN_0307 or ECUMN_1123 or ECUMN_1643 or ECUMN_2552 | -
4PEPTtex: LalaDgluMdapDala (pentapeptide) transport via diffusion (extracellular to periplasm) | L-alanine-D-glutamate-meso-2,6-diaminoheptanedioate-D-alanine [extracellular space] <=> L-alanine-D-glutamate-meso-2,6-diaminoheptanedioate-D-alanine [periplasm] | several | - | ECUMN_0307 or ECUMN_1123 or ECUMN_1643 or ECUMN_2552 | -
5DGLCNtex: 5-Dehydro-D-gluconate transport via diffusion (extracellular to periplasm) | 5-Dehydro-D-gluconate [extracellular space] <=> 5-Dehydro-D-gluconate [periplasm] | several | - | ECUMN_0307 or ECUMN_1123 or ECUMN_2552 or ECUMN_1643 | -
5MTRtex: 5-Methylthio-D-ribose transport via proton diffusion (extracellular to periplasm) | 5-Methylthio-D-ribose [extracellular space] <=> 5-Methylthio-D-ribose [periplasm] | several | - | ECUMN_1643 or ECUMN_1123 or ECUMN_2552 or ECUMN_0307 | -
ABUTtex: 4-aminobutyrate transport via diffusion (extracellular to periplasm) | 4-Aminobutanoate [extracellular space] <=> 4-Aminobutanoate [periplasm] | several | - | ECUMN_0307 or ECUMN_1123 or ECUMN_1643 or ECUMN_2552 | -
ACACtex: acetoacetate transport via diffusion (extracellular to periplasm) | Acetoacetate [extracellular space] <=> Acetoacetate [periplasm] | several | - | ECUMN_0307 or ECUMN_1123 or ECUMN_1643 or ECUMN_2552 | -
ACALDtex: acetaldehyde transport via diffusion (extracellular to periplasm) | Acetaldehyde [extracellular space] <=> Acetaldehyde [periplasm] | several | - | ECUMN_0307 or ECUMN_1123 or ECUMN_1643 or ECUMN_2552 | -
ACGAL1Ptex: N-acetyl-D-galactosamine 1-phosphate transport via diffusion (extracellular to periplasm) | N-Acetyl-D-galactosamine 1-phosphate [extracellular space] <=> N-Acetyl-D-galactosamine 1-phosphate [periplasm] | several | - | ECUMN_0307 or ECUMN_1123 or ECUMN_1643 or ECUMN_2552 | -
ACGALtex: N-acetyl-D-galactosamine transport via diffusion (extracellular to periplasm) | N-Acetyl-D-galactosamine [extracellular space] <=> N-Acetyl-D-galactosamine [periplasm] | several | - | ECUMN_0307 or ECUMN_1123 or ECUMN_1643 or ECUMN_2552 | -
ACGAM1Ptex: N-acetyl-D-glucosamine 1-phosphate transport via diffusion (extracellular to periplasm) | N-Acetyl-D-glucosamine 1-phosphate [extracellular space] <=> N-Acetyl-D-glucosamine 1-phosphate [periplasm] | several | - | ECUMN_0307 or ECUMN_1123 or ECUMN_1643 or ECUMN_2552 | -
ACGAtex: N-Acetyl-D-glucosamine transport via diffusion (extracellular to periplasm) | N-Acetyl-D-glucosamine [extracellular space] <=> N-Acetyl-D-glucosamine [periplasm] | several | - | ECUMN_0307 or ECUMN_1123 or ECUMN_1643 or ECUMN_2552 | -
ACMANAtex: N-acetyl-D-mannosamine transport via diffusion (extracellular to periplasm) | N-Acetyl-D-mannosamine [extracellular space] <=> N-Acetyl-D-mannosamine [periplasm] | several | - | ECUMN_0307 or ECUMN_1123 or ECUMN_1643 or ECUMN_2552 | -
ACMUMtex: N-acetylmuramate transport via diffusion (extracellular to periplasm) | N-Acetylmuramate [extracellular space] => N-Acetylmuramate [periplasm] | several | - | ECUMN_0307 or ECUMN_1123 or ECUMN_1643 or ECUMN_2552 | -
ACSERtex: O-Acetyl-L-serine transport via diffusion (extracellular to periplasm) | O-Acetyl-L-serine [extracellular space] <=> O-Acetyl-L-serine [periplasm] | several | - | ECUMN_1643 or ECUMN_2552 or ECUMN_0307 or ECUMN_1123 | -
ACtex: Acetate transport via diffusion (extracellular to periplasm) | Acetate [extracellular space] <=> Acetate [periplasm] | several | - | ECUMN_0307 or ECUMN_1123 or ECUMN_1643 or ECUMN_2552 | -
ADEtex: adenine transport via diffusion (extracellular to periplasm) | Adenine [extracellular space] <=> Adenine [periplasm] | several | - | ECUMN_0307 or ECUMN_1123 or ECUMN_1643 or ECUMN_2552 | -
AGMtex: agmatine transport via diffusion (extracellular to periplasm) | Agmatine [extracellular space] <=> Agmatine [periplasm] | several | - | ECUMN_0307 or ECUMN_1123 or ECUMN_1643 or ECUMN_2552 | -
AKGtex: alpha-ketoglutarate transport via diffusion (extracellular to periplasm) | 2-Oxoglutarate [extracellular space] <=> 2-Oxoglutarate [periplasm] | several | - | ECUMN_0307 or ECUMN_1123 or ECUMN_1643 or ECUMN_2552 | -
ALAALAtex: D-alanyl-D-alanine (DalaDala) transport via diffusion (extracellular to periplasm) | D-Alanyl-D-alanine [extracellular space] <=> D-Alanyl-D-alanine [periplasm] | several | - | ECUMN_0307 or ECUMN_1123 or ECUMN_1643 or ECUMN_2552 | -
ALAtex: L-alanine transport via diffusion (extracellular to periplasm) | L-Alanine [extracellular space] <=> L-Alanine [periplasm] | several | - | ECUMN_0307 or ECUMN_1123 or ECUMN_1643 or ECUMN_2552 | -
ALLTNtex: allantoin transport via diffusion (extracellular to periplasm) | Allantoin [extracellular space] <=> Allantoin [periplasm] | several | - | ECUMN_0307 or ECUMN_1123 or ECUMN_1643 or ECUMN_2552 | -
ALLtex: Allose transport via diffusion (extracellular to periplasm) | D-Allose [extracellular space] <=> D-Allose [periplasm] | several | - | ECUMN_0307 or ECUMN_1123 or ECUMN_1643 or ECUMN_2552 | -
AMPtex: AMP transport via diffusion (extracellular to periplasm) | AMP [extracellular space] <=> AMP [periplasm] | several | - | ECUMN_2552 or ECUMN_1123 or ECUMN_1643 or ECUMN_0307 | -
ANHGMtex: GlcNAc-anhMurNAc transport via diffusion (extracellular to periplasm) | N-Acetyl-D-glucosamine(anhydrous)N-Acetylmuramic acid [extracellular space] <=> N-Acetyl-D-glucosamine(anhydrous)N-Acetylmuramic acid [periplasm] | several | - | ECUMN_0307 or ECUMN_1123 or ECUMN_1643 or ECUMN_2552 | -
ARBTtex: arbutin transport via diffusion (extracellular to periplasm) | Arbutin [extracellular space] => Arbutin [periplasm] | several | - | ECUMN_2552 or ECUMN_1643 or ECUMN_0307 or ECUMN_1123 | -
ARBtex: L-arabinose transport via diffusion (extracellular to periplasm) | L-Arabinose [extracellular space] <=> L-Arabinose [periplasm] | several | - | ECUMN_0307 or ECUMN_1123 or ECUMN_1643 or ECUMN_2552 | -
ARGtex: L-arginine transport via diffusion (extracellular to periplasm) | L-Arginine [extracellular space] <=> L-Arginine [periplasm] | several | - | ECUMN_0307 or ECUMN_1123 or ECUMN_1643 or ECUMN_2552 | -
ASCBtex: L-ascorbate transport via diffusion (extracellular to periplasm) | L-Ascorbate [extracellular space] <=> L-Ascorbate [periplasm] | several | - | ECUMN_0307 or ECUMN_1123 or ECUMN_1643 or ECUMN_2552 | -
ASNtex: L-asparagine transport via diffusion (extracellular to periplasm) | L-Asparagine [extracellular space] <=> L-Asparagine [periplasm] | several | - | ECUMN_0307 or ECUMN_1123 or ECUMN_1643 or ECUMN_2552 | -
ASO3tex: arsenite transport via diffusion (extracellular to periplasm) | arsenite [extracellular space] <=> arsenite [periplasm] | several | - | ECUMN_0307 or ECUMN_1123 or ECUMN_1643 or ECUMN_2552 | -
ASPtex: L-aspartate transport via diffusion (extracellular to periplasm) | L-Aspartate [extracellular space] <=> L-Aspartate [periplasm] | several | - | ECUMN_0307 or ECUMN_1123 or ECUMN_1643 or ECUMN_2552 | -
BALAtex: beta-alanine transport via diffusion (extracellular to periplasm) | beta-Alanine [extracellular space] <=> beta-Alanine [periplasm] | several | - | ECUMN_0307 or ECUMN_1123 or ECUMN_1643 or ECUMN_2552 | -
BTNtex: Biotin transport via diffusion (extracellular to periplasm) | Biotin [extracellular space] <=> Biotin [periplasm] | several | - | ECUMN_2552 or ECUMN_1643 or ECUMN_0307 or ECUMN_1123 | -
BUTSO3tex: butanesulfonate transport via diffusion (extracellular to periplasm) | butanesulfonate [extracellular space] <=> butanesulfonate [periplasm] | several | - | ECUMN_0307 or ECUMN_1123 or ECUMN_1643 or ECUMN_2552 | -
BUTtex: Butyrate transport via diffusion (extracellular to periplasm) | Butyrate (n-C4:0) [extracellular space] <=> Butyrate (n-C4:0) [periplasm] | several | - | ECUMN_0307 or ECUMN_1123 or ECUMN_1643 or ECUMN_2552 | -
CA2tex: calcium (Ca+2) transport via diffusion (extracellular to periplasm) | Calcium [extracellular space] <=> Calcium [periplasm] | several | 3.6.3.8 | ECUMN_0307 or ECUMN_1123 or ECUMN_1643 or ECUMN_2552 | -
CD2tex: cadmium (Cd+2) transport via diffusion (extracellular to periplasm) | Cadmium [extracellular space] <=> Cadmium [periplasm] | several | - | ECUMN_0307 or ECUMN_1123 or ECUMN_1643 or ECUMN_2552 | -
CGLYtex: L-Cysteinylglycine transport via diffusion (extracellular to periplasm) | Cys-Gly [extracellular space] <=> Cys-Gly [periplasm] | several | - | ECUMN_0307 or ECUMN_1123 or ECUMN_1643 or ECUMN_2552 | -
CHLtex: choline transport via diffusion (extracellular to periplasm) | Choline [extracellular space] <=> Choline [periplasm] | several | - | ECUMN_0307 or ECUMN_1123 or ECUMN_1643 or ECUMN_2552 | -
CHTBStex: chitobiose transport via diffusion (extracellular to periplasm) | N,N'-diacetylchitobiose [extracellular space] <=> N,N'-diacetylchitobiose [periplasm] | several | - | ECUMN_2552 or ECUMN_1123 or ECUMN_1643 or ECUMN_0307 | -
CITtex: citrate transport via diffusion (extracellular to periplasm) | Citrate [extracellular space] <=> Citrate [periplasm] | several | - | ECUMN_0307 or ECUMN_1123 or ECUMN_1643 or ECUMN_2552 | -
CLtex: chloride (Cl-1) transport via diffusion (extracellular to periplasm) | Chloride [extracellular space] <=> Chloride [periplasm] | several | - | ECUMN_0307 or ECUMN_1123 or ECUMN_1643 or ECUMN_2552 | -
CMPtex: CMP transport via diffusion (extracellular to periplasm) | CMP [extracellular space] <=> CMP [periplasm] | several | - | ECUMN_0307 or ECUMN_1123 or ECUMN_1643 or ECUMN_2552 | -
CMtex: Chloramphenicol transport via diffusion (extracellular to periplasm) | Chloramphenicol [extracellular space] <=> Chloramphenicol [periplasm] | several | - | ECUMN_1643 or ECUMN_2552 or ECUMN_1123 or ECUMN_0307 | -
CO2tex: CO2 transport via diffusion (extracellular to periplasm) | CO2 [extracellular space] <=> CO2 [periplasm] | several | - | ECUMN_0307 or ECUMN_1123 or ECUMN_1643 or ECUMN_2552 | -
COBALT2tex: cobalt (Co+2) transport via diffusion (extracellular to periplasm) | Co2+ [extracellular space] <=> Co2+ [periplasm] | several | - | ECUMN_0307 or ECUMN_1123 or ECUMN_1643 or ECUMN_2552 | -
CRNDtex: D-carnitine transport via diffusion (extracellular to periplasm) | D-Carnitine [extracellular space] <=> D-Carnitine [periplasm] | several | - | ECUMN_1643 or ECUMN_2552 or ECUMN_1123 or ECUMN_0307 | -
CRNtex: L-carnitine transport via diffusion (extracellular to periplasm) | L-Carnitine [extracellular space] <=> L-Carnitine [periplasm] | several | - | ECUMN_0307 or ECUMN_1123 or ECUMN_1643 or ECUMN_2552 | -
CSNtex: cytosine transport via diffusion (extracellular to periplasm) | Cytosine [extracellular space] <=> Cytosine [periplasm] | several | - | ECUMN_0307 or ECUMN_1123 or ECUMN_1643 or ECUMN_2552 | -
CU2tex: copper (Cu+2) transport via diffusion (extracellular to periplasm) | Cu2+ [extracellular space] <=> Cu2+ [periplasm] | several | - | ECUMN_2552 or ECUMN_0307 or ECUMN_1123 or ECUMN_1643 | -
CUtex: copper (Cu+1) transport via diffusion (extracellular to periplasm) | Cu+ [extracellular space] <=> Cu+ [periplasm] | several | - | ECUMN_0307 or ECUMN_1123 or ECUMN_1643 or ECUMN_2552 | -
CYANtex: Cyanide transport via diffusion (extracellular to periplasm) | Hydrogen cyanide [extracellular space] <=> Hydrogen cyanide [periplasm] | several | - | ECUMN_0307 or ECUMN_1123 or ECUMN_1643 or ECUMN_2552 | -
CYNTtex: Cyanate transport via diffusion (extracellular to periplasm) | Cyanate [extracellular space] <=> Cyanate [periplasm] | several | - | ECUMN_0307 or ECUMN_1123 or ECUMN_1643 or ECUMN_2552 | -
CYSDtex: D-cysteine transport via diffusion (extracellular to periplasm) | D-Cysteine [extracellular space] <=> D-Cysteine [periplasm] | several | - | ECUMN_0307 or ECUMN_1123 or ECUMN_1643 or ECUMN_2552 | -
CYStex: L-cysteine transport via diffusion (extracellular to periplasm) | L-Cysteine [extracellular space] <=> L-Cysteine [periplasm] | several | - | ECUMN_0307 or ECUMN_1123 or ECUMN_1643 or ECUMN_2552 | -
CYTDtex: cytidine transport via diffusion (extracellular to periplasm) | Cytidine [extracellular space] <=> Cytidine [periplasm] | several | - | ECUMN_0307 or ECUMN_1123 or ECUMN_1643 or ECUMN_2552 | -
D-LACtex: D-lactate transport via diffusion (extracellular to periplasm) | D-Lactate [extracellular space] <=> D-Lactate [periplasm] | several | - | ECUMN_0307 or ECUMN_1123 or ECUMN_1643 or ECUMN_2552 | -
DALAtex: D-Alanine transport via diffusion (extracellular to periplasm) | D-Alanine [extracellular space] <=> D-Alanine [periplasm] | several | - | ECUMN_0307 or ECUMN_1123 or ECUMN_1643 or ECUMN_2552 | -
DAMPtex: dAMP transport via diffusion (extracellular to periplasm) | dAMP [extracellular space] <=> dAMP [periplasm] | several | - | ECUMN_0307 or ECUMN_1123 or ECUMN_1643 or ECUMN_2552 | -
DAPtex: 1,5-Diaminopentane transport via diffusion (extracellular to periplasm) | 1,5-Diaminopentane [extracellular space] <=> 1,5-Diaminopentane [periplasm] | several | - | ECUMN_0307 or ECUMN_1123 or ECUMN_1643 or ECUMN_2552 | -
DCAtex: Decanoate transport via diffusion (extracellular to periplasm) | Decanoate (n-C10:0) [extracellular space] <=> Decanoate (n-C10:0) [periplasm] | several | - | ECUMN_0307 or ECUMN_1123 or ECUMN_1643 or ECUMN_2552 | -
DCMPtex: dCMP transport via diffusion (extracellular to periplasm) | dCMP [extracellular space] <=> dCMP [periplasm] | several | - | ECUMN_0307 or ECUMN_1123 or ECUMN_1643 or ECUMN_2552 | -
DDGLCNtex: 2-dehydro-3-deoxy-D-gluconate transport via diffusion (extracellular to periplasm) | 2-Dehydro-3-deoxy-D-gluconate [extracellular space] <=> 2-Dehydro-3-deoxy-D-gluconate [periplasm] | several | - | ECUMN_1123 or ECUMN_1643 or ECUMN_2552 or ECUMN_0307 | -
DGMPtex: dGMP transport via diffusion (extracellular to periplasm) | dGMP [extracellular space] <=> dGMP [periplasm] | several | - | ECUMN_0307 or ECUMN_1123 or ECUMN_1643 or ECUMN_2552 | -
DGSNtex: deoxyguanosine transport via diffusion (extracellular to periplasm) | Deoxyguanosine [extracellular space] <=> Deoxyguanosine [periplasm] | several | - | ECUMN_0307 or ECUMN_1123 or ECUMN_1643 or ECUMN_2552 | -
DHAtex: Dihydroxyacetone transport via diffusion (extracellular to periplasm) | Dihydroxyacetone [extracellular space] <=> Dihydroxyacetone [periplasm] | several | - | ECUMN_0307 or ECUMN_1123 or ECUMN_1643 or ECUMN_2552 | -
DIMPtex: dIMP transport via diffusion (extracellular to periplasm) | dIMP [extracellular space] <=> dIMP [periplasm] | several | - | ECUMN_0307 or ECUMN_1123 or ECUMN_1643 or ECUMN_2552 | -
DINStex: deoxyinosine transport via diffusion (extracellular to periplasm) | Deoxyinosine [extracellular space] <=> Deoxyinosine [periplasm] | several | - | ECUMN_0307 or ECUMN_1123 or ECUMN_1643 or ECUMN_2552 | -
DMSOtex: Dimethyl sulfoxide transport via diffusion (extracellular to periplasm) | Dimethyl sulfoxide [extracellular space] <=> Dimethyl sulfoxide [periplasm] | several | - | ECUMN_0307 or ECUMN_1123 or ECUMN_1643 or ECUMN_2552 | -
DMStex: Dimethyl sulfide transport via diffusion (extracellular to periplasm) | Dimethyl sulfide [extracellular space] <=> Dimethyl sulfide [periplasm] | several | - | ECUMN_0307 or ECUMN_1123 or ECUMN_1643 or ECUMN_2552 | -
DOPAtex: dopamine transport via diffusion (extracellular to periplasm) | Dopamine [extracellular space] <=> Dopamine [periplasm] | several | - | ECUMN_0307 or ECUMN_1123 or ECUMN_1643 or ECUMN_2552 | -
DOXRBCNtex: Doxorubicin transport via diffusion (extracellular to periplasm) | doxorubicin [extracellular space] <=> doxorubicin [periplasm] | several | - | ECUMN_1643 or ECUMN_2552 or ECUMN_1123 or ECUMN_0307 | -
DSERtex: D-serine transport via diffusion (extracellular to periplasm) | D-Serine [extracellular space] <=> D-Serine [periplasm] | several | - | ECUMN_0307 or ECUMN_1123 or ECUMN_1643 or ECUMN_2552 | -
DTMPtex: dTMP transport via diffusion (extracellular to periplasm) | dTMP [extracellular space] <=> dTMP [periplasm] | several | - | ECUMN_0307 or ECUMN_1123 or ECUMN_1643 or ECUMN_2552 | -
DUMPtex: dUMP transport via diffusion (extracellular to periplasm) | dUMP [extracellular space] <=> dUMP [periplasm] | several | - | ECUMN_0307 or ECUMN_1123 or ECUMN_1643 or ECUMN_2552 | -
ETHAtex: ethanolamine transport via diffusion (extracellular) | Ethanolamine [extracellular space] <=> Ethanolamine [periplasm] | several | - | ECUMN_0307 or ECUMN_1123 or ECUMN_1643 or ECUMN_2552 | -
ETHSO3tex: ethanesulfonate transport via diffusion (extracellular to periplasm) | ethanesulfonate [extracellular space] <=> ethanesulfonate [periplasm] | several | - | ECUMN_0307 or ECUMN_1123 or ECUMN_1643 or ECUMN_2552 | -
ETOHtex: ethanol transport via diffusion (extracellular to periplasm) | Ethanol [extracellular space] <=> Ethanol [periplasm] | several | - | ECUMN_0307 or ECUMN_1123 or ECUMN_1643 or ECUMN_2552 | -
F6Ptex: fructose 6-phosphate transport via diffusion (extracellular to periplasm) | D-Fructose 6-phosphate [extracellular space] <=> D-Fructose 6-phosphate [periplasm] | several | - | ECUMN_0307 or ECUMN_1123 or ECUMN_1643 or ECUMN_2552 | -
FALDtex: formaldehyde transport via diffusion (extracellular to periplasm) | Formaldehyde [extracellular space] <=> Formaldehyde [periplasm] | several | - | ECUMN_0307 or ECUMN_1123 or ECUMN_1643 or ECUMN_2552 | -
FE2tex: iron (II) transport via diffusion (extracellular to periplasm) | Fe2+ [extracellular space] <=> Fe2+ [periplasm] | several | - | ECUMN_0307 or ECUMN_1123 or ECUMN_1643 or ECUMN_2552 | -
FE3tex: iron (III) transport via diffusion (extracellular to periplasm) | Fe3+ [extracellular space] <=> Fe3+ [periplasm] | several | - | ECUMN_0307 or ECUMN_1123 or ECUMN_1643 or ECUMN_2552 | -
FORtex: formate transport via diffusion (extracellular to periplasm) | Formate [extracellular space] <=> Formate [periplasm] | several | - | ECUMN_0307 or ECUMN_1123 or ECUMN_1643 or ECUMN_2552 | -
FRULYStex: fructoselysine transporter via diffusion (extracellular) | fructoselysine [extracellular space] <=> fructoselysine [periplasm] | several | - | ECUMN_0307 or ECUMN_1123 or ECUMN_1643 or ECUMN_2552 | -
FRUURtex: D-fructuronate transport via diffusion (extracellular) | D-Fructuronate [extracellular space] <=> D-Fructuronate [periplasm] | several | - | ECUMN_0307 or ECUMN_1123 or ECUMN_1643 or ECUMN_2552 | -
FRUtex: D-fructose transport via diffusion (extracellular to periplasm) | D-Fructose [extracellular space] <=> D-Fructose [periplasm] | several | - | ECUMN_0307 or ECUMN_1123 or ECUMN_1643 or ECUMN_2552 | -
FUCtex: L-fucose transport via diffusion (extracellular to periplasm) | L-Fucose [extracellular space] <=> L-Fucose [periplasm] | several | - | ECUMN_0307 or ECUMN_1123 or ECUMN_1643 or ECUMN_2552 | -
FUMtex: Fumarate transport via diffusion (extracellular to periplasm) | Fumarate [extracellular space] <=> Fumarate [periplasm] | several | - | ECUMN_0307 or ECUMN_1123 or ECUMN_1643 or ECUMN_2552 | -
FUSAtex: Fusidic acid transport via diffusion (extracellular to periplasm) | fusidic acid [extracellular space] <=> fusidic acid [periplasm] | several | - | ECUMN_1643 or ECUMN_2552 or ECUMN_1123 or ECUMN_0307 | -
G1Ptex: D-glucose 1-phosphate transport via diffusion | D-Glucose 1-phosphate [extracellular space] <=> D-Glucose 1-phosphate [periplasm] | several | - | ECUMN_0307 or ECUMN_1123 or ECUMN_1643 or ECUMN_2552 | -
G3PCtex: glycero-3-phosphocholine transport via diffusion (extracellular to periplasm) | sn-Glycero-3-phosphocholine [extracellular space] <=> sn-Glycero-3-phosphocholine [periplasm] | several | - | ECUMN_0307 or ECUMN_1123 or ECUMN_1643 or ECUMN_2552 | -
G3PEtex: glycero-3-phosphoethanolamine transport via diffusion (extracellular to periplasm) | sn-Glycero-3-phosphoethanolamine [extracellular space] <=> sn-Glycero-3-phosphoethanolamine [periplasm] | several | - | ECUMN_1123 or ECUMN_1643 or ECUMN_2552 or ECUMN_0307 | -
G3PGtex: glycerophoglycerol transport via diffusion (extracellular to periplasm) | Glycerophosphoglycerol [extracellular space] <=> Glycerophosphoglycerol [periplasm] | several | - | ECUMN_0307 or ECUMN_1123 or ECUMN_1643 or ECUMN_2552 | -
G3PItex: glycero-3-phospho-1-inositol transport via diffusion (extracellular to periplasm) | sn-Glycero-3-phospho-1-inositol [extracellular space] <=> sn-Glycero-3-phospho-1-inositol [periplasm] | several | - | ECUMN_0307 or ECUMN_1123 or ECUMN_1643 or ECUMN_2552 | -
G3PStex: glycerophosphserine transport via diffusion (extracellular to periplasm) | Glycerophosphoserine [extracellular space] <=> Glycerophosphoserine [periplasm] | several | - | ECUMN_0307 or ECUMN_1123 or ECUMN_1643 or ECUMN_2552 | -
G6Ptex: glucose 6-phosphate transport via diffusion (extracellular to periplasm) | D-Glucose 6-phosphate [extracellular space] <=> D-Glucose 6-phosphate [periplasm] | several | - | ECUMN_0307 or ECUMN_1123 or ECUMN_1643 or ECUMN_2552 | -
GAL1Ptex: D-galactose 1-phosphate transport via diffusion (extracellular to periplasm) | alpha-D-Galactose 1-phosphate [extracellular space] <=> alpha-D-Galactose 1-phosphate [periplasm] | several | - | ECUMN_0307 or ECUMN_1123 or ECUMN_1643 or ECUMN_2552 | -
GALBDtex: beta D-galactose transport via diffusion (extracellular to periplasm) | beta D-Galactose [extracellular space] <=> beta D-Galactose [periplasm] | several | - | ECUMN_0307 or ECUMN_1123 or ECUMN_1643 or ECUMN_2552 | -
GALCTNLtex: L-galactonate transport via diffusion (extracellular to periplasm) | L-Galactonate [extracellular space] <=> L-Galactonate [periplasm] | several | - | ECUMN_2552 or ECUMN_1643 or ECUMN_1123 or ECUMN_0307 | -
GALCTNtex: D-galactonate transport via diffusion (extracellular to periplasm) | D-Galactonate [extracellular space] <=> D-Galactonate [periplasm] | several | - | ECUMN_0307 or ECUMN_1123 or ECUMN_1643 or ECUMN_2552 | -
GALCTtex: D-galactarte transport via diffusion (extracellular to periplasm) | D-Galactarate [extracellular space] <=> D-Galactarate [periplasm] | several | - | ECUMN_0307 or ECUMN_1123 or ECUMN_1643 or ECUMN_2552 | -
GALTtex: Galactitol transport via diffusion (extracellular to periplasm) | Galactitol [extracellular space] <=> Galactitol [periplasm] | several | - | ECUMN_0307 or ECUMN_1123 or ECUMN_1643 or ECUMN_2552 | -
GALURtex: D-galacturonate transport via diffusion (extracellular to periplasm) | D-Galacturonate [extracellular space] <=> D-Galacturonate [periplasm] | several | - | ECUMN_0307 or ECUMN_1123 or ECUMN_1643 or ECUMN_2552 | -
GALtex: D-galactose transport via diffusion (extracellular to periplasm) | D-Galactose [extracellular space] <=> D-Galactose [periplasm] | several | - | ECUMN_0307 or ECUMN_1123 or ECUMN_1643 or ECUMN_2552 | -
GAMAN6Ptex: D-glucosamine 6-phosphate transport via diffusion (extracellular to periplasm) | D-Glucosamine 6-phosphate [extracellular space] <=> D-Glucosamine 6-phosphate [periplasm] | several | - | ECUMN_0307 or ECUMN_1123 or ECUMN_1643 or ECUMN_2552 | -
GAMtex: D-glucosamine transport via diffusion (extracellular to periplasm) | D-Glucosamine [extracellular space] <=> D-Glucosamine [periplasm] | several | - | ECUMN_0307 or ECUMN_1123 or ECUMN_1643 or ECUMN_2552 | -
GBBTNtex: gamma-butyrobetaine transport via diffusion (extracellular to periplasm) | gamma-butyrobetaine [extracellular space] <=> gamma-butyrobetaine [periplasm] | several | - | ECUMN_0307 or ECUMN_1123 or ECUMN_1643 or ECUMN_2552 | -
GDPtex: GDP transport via diffusion (extracellular to periplasm) | GDP [extracellular space] <=> GDP [periplasm] | several | - | ECUMN_1643 or ECUMN_2552 or ECUMN_1123 or ECUMN_0307 | -
GLCNtex: D-gluconate transport via diffusion (extracellular to periplasm) | D-Gluconate [extracellular space] <=> D-Gluconate [periplasm] | several | - | ECUMN_0307 or ECUMN_1123 or ECUMN_1643 or ECUMN_2552 | -
GLCRtex: D-glucarate transport via diffusion (extracellular to periplasm) | D-Glucarate [extracellular space] <=> D-Glucarate [periplasm] | several | - | ECUMN_0307 or ECUMN_1123 or ECUMN_1643 or ECUMN_2552 | -
GLCUR1Ptex: D-glucuronate 1-phosphate transport via diffusion (extracellular to periplasm) | D-Glucuronate 1-phosphate [extracellular space] <=> D-Glucuronate 1-phosphate [periplasm] | several | - | ECUMN_0307 or ECUMN_1123 or ECUMN_1643 or ECUMN_2552 | -
GLCURtex: D-glucuronat transport via diffusion (extracellular to periplasm) | D-Glucuronate [extracellular space] <=> D-Glucuronate [periplasm] | several | - | ECUMN_0307 or ECUMN_1123 or ECUMN_1643 or ECUMN_2552 | -
GLCtex: glucose transport via diffusion (extracellular to periplasm) | D-Glucose [extracellular space] <=> D-Glucose [periplasm] | several | - | ECUMN_0307 or ECUMN_1123 or ECUMN_1643 or ECUMN_2552 | -
GLNtex: L-glutamine transport via diffusion (extracellular to periplasm) | L-Glutamine [extracellular space] <=> L-Glutamine [periplasm] | several | - | ECUMN_0307 or ECUMN_1123 or ECUMN_1643 or ECUMN_2552 | -
GLUtex: L-glutamate transport via diffusion (extracellular to periplasm) | L-Glutamate [extracellular space] <=> L-Glutamate [periplasm] | several | - | ECUMN_0307 or ECUMN_1123 or ECUMN_1643 or ECUMN_2552 | -
GLYALDtex: Glyceraldehyde transport via diffusion (extracellular to periplasm) | D-Glyceraldehyde [extracellular space] <=> D-Glyceraldehyde [periplasm] | several | - | ECUMN_0307 or ECUMN_1123 or ECUMN_1643 or ECUMN_2552 | -
GLYBtex: Glycine betaine transport via diffusion (extracellular to periplasm) | Glycine betaine [extracellular space] <=> Glycine betaine [periplasm] | several | - | ECUMN_0307 or ECUMN_1123 or ECUMN_1643 or ECUMN_2552 | -
GLYC2Ptex: Glycerol-2-phosphate transport via diffusion (extracellular to periplasm) | Glycerol 2-phosphate [extracellular space] <=> Glycerol 2-phosphate [periplasm] | several | - | ECUMN_2552 or ECUMN_0307 or ECUMN_1123 or ECUMN_1643 | -